BiGGr 562_17622: Transport
Organism: Escherichia coli (genome 562.17622)
132 reactions and 107 genes.
The model file names no subsystems; reactions are grouped by the subsystem or pathway that their identifiers have in BiGG, VMH, KEGG or MetaCyc, so a group may be only a fragment of its pathway.

reaction | equation | compartment | EC | gene rule | PMID
N-acetylmuramate transport via diffusion (extracellular to periplasm) | N-Acetylmuramate [extracellular space] => N-Acetylmuramate [periplasm] | several | - | EPDCJKAB_03628 or EPDCJKAB_02944 or EPDCJKAB_02406 or EPDCJKAB_01561 | -
N-acetylmuramate transport via PEP:Pyr PTS (periplasm) | N-Acetylmuramate [periplasm] + phosphonatoenolpyruvate [cytosol] => N-acetyl-beta-muramate 6-phosphate [cytosol] + pyruvate [cytosol] | several | - | EPDCJKAB_01371 and EPDCJKAB_01372 and EPDCJKAB_01373 and EPDCJKAB_01361 | -
Nitrate reductase (Ubiquinol-8) | nitrate [periplasm] + ubiquinol-8 [cytosol] => H2O [periplasm] + nitrite [periplasm] + ubiquinone-8 [cytosol] | several | - | EPDCJKAB_01572 and EPDCJKAB_01575 and EPDCJKAB_01573 and EPDCJKAB_01571 and EPDCJKAB_01574 | -
Nitrite Reductase (Menaquinole-8, periplasm) | 2 hydron [periplasm] + 3 menaquinol-8 [cytosol] + nitrite [periplasm] => 2 H2O [periplasm] + 3 menaquinone-8 [cytosol] + ammonium [periplasm] | several | - | EPDCJKAB_04326 and EPDCJKAB_04325 and EPDCJKAB_04324 and EPDCJKAB_04323 | -
DsbA protein reoxidation reaction (anaerobic) | Periplasmic protein disulfide isomerase I (reduced) [periplasm] + menaquinone-8 [cytosol] => Periplasmic protein disulfide isomerase I (oxidized) [periplasm] + menaquinol-8 [cytosol] | several | - | EPDCJKAB_02679 and EPDCJKAB_04571 | -
Nitrate reductase (Menaquinol-8) (periplasm) | 2 hydron [cytosol] + menaquinol-8 [cytosol] + nitrate [cytosol] => H2O [cytosol] + 2 hydron [periplasm] + menaquinone-8 [cytosol] + nitrite [cytosol] | several | - | (EPDCJKAB_02350 and EPDCJKAB_02349 and EPDCJKAB_02351 and EPDCJKAB_02352) or (EPDCJKAB_02600 and EPDCJKAB_02597 and EPDCJKAB_02598 and EPDCJKAB_02599) | -
thymidine transport in via proton symport (periplasm) | hydron [periplasm] + thymidine [periplasm] <=> hydron [cytosol] + thymidine [cytosol] | several | - | EPDCJKAB_01383 | -
adenosine transport in via proton symport (periplasm) | adenosine [periplasm] + hydron [periplasm] <=> adenosine [cytosol] + hydron [cytosol] | several | - | EPDCJKAB_01383 | -
cytidine transport in via proton symport (periplasm) | cytidine [periplasm] + hydron [periplasm] <=> cytidine [cytosol] + hydron [cytosol] | several | - | EPDCJKAB_01383 | -
Nitrate reductase (Ubiquinol-8) (periplasm) | 2 hydron [cytosol] + nitrate [cytosol] + ubiquinol-8 [cytosol] => H2O [cytosol] + 2 hydron [periplasm] + nitrite [cytosol] + ubiquinone-8 [cytosol] | several | - | (EPDCJKAB_02350 and EPDCJKAB_02349 and EPDCJKAB_02351 and EPDCJKAB_02352) or (EPDCJKAB_02600 and EPDCJKAB_02597 and EPDCJKAB_02598 and EPDCJKAB_02599) | -
Coprogen transport via ton system (extracellular) | Coprogen [extracellular space] + hydron [periplasm] => Coprogen [periplasm] + hydron [cytosol] | several | - | EPDCJKAB_02795 and EPDCJKAB_02567 and EPDCJKAB_00720 and EPDCJKAB_00719 | -
Coprogen transport via ABC system (periplasm) | ATP(4-) [cytosol] + Coprogen [periplasm] + H2O [cytosol] => ADP(3-) [cytosol] + Coprogen [cytosol] + hydron [cytosol] + phosphate [cytosol] | several | - | EPDCJKAB_03756 and EPDCJKAB_03754 and EPDCJKAB_03755 | -
Ferric-dicitrate transport via ton system (extracellular) | Fe(III)dicitrate [extracellular space] + hydron [periplasm] => Fe(III)dicitrate [periplasm] + hydron [cytosol] | several | - | EPDCJKAB_02567 and EPDCJKAB_00720 and EPDCJKAB_00719 and EPDCJKAB_04074 | -
Iron transport from ferric-dicitrate via ABC system (periplasm) | ATP(4-) [cytosol] + Fe(III)dicitrate [periplasm] + H2O [cytosol] => ADP(3-) [cytosol] + 2 citrate(3-) [cytosol] + iron(3+) [cytosol] + hydron [cytosol] + phosphate [cytosol] | several | - | EPDCJKAB_04078 and EPDCJKAB_04077 and EPDCJKAB_04076 and EPDCJKAB_04075 | -
Fe-enterobactin transport via ton system (extracellular) | Fe-enterobactin [extracellular space] + hydron [periplasm] => Fe-enterobactin [periplasm] + hydron [cytosol] | several | - | EPDCJKAB_03344 and EPDCJKAB_02567 and EPDCJKAB_00720 and EPDCJKAB_00719 | -
Fe-enterobactin transport via ABC system (periplasm) | ATP(4-) [cytosol] + Fe-enterobactin [periplasm] + H2O [cytosol] => ADP(3-) [cytosol] + Fe-enterobactin [cytosol] + hydron [cytosol] + phosphate [cytosol] | several | - | EPDCJKAB_03335 and EPDCJKAB_03332 and EPDCJKAB_03334 and EPDCJKAB_03336 | -
Ferroxamine (minus Fe3) secretion (to extracellular) | Ferroxamine minus Fe(3) [periplasm] + hydron [periplasm] => Ferroxamine minus Fe(3) [extracellular space] + hydron [cytosol] | several | - | - | -
Fe(III)hydroxamate unloaded secretion (extracellular) | Fe(III)hydoxamate, unloaded [periplasm] + hydron [periplasm] => Fe(III)hydoxamate, unloaded [extracellular space] + hydron [cytosol] | several | - | - | -
Ferroxamine (minus Fe3) secretion (to periplasm) | Ferroxamine minus Fe(3) [cytosol] + hydron [periplasm] => Ferroxamine minus Fe(3) [periplasm] + hydron [cytosol] | several | - | - | -
Ferrichrome (minus Fe) secretion (to periplasm) | Ferrichrome minus Fe(III) [cytosol] + hydron [periplasm] => Ferrichrome minus Fe(III) [periplasm] + hydron [cytosol] | several | - | - | -
Ferrichrome (minus Fe) secretion (to extracellular) | Ferrichrome minus Fe(III) [periplasm] + hydron [periplasm] => Ferrichrome minus Fe(III) [extracellular space] + hydron [cytosol] | several | - | - | -
Nitrite Reductase (Ubiquinole-8, periplasm) | 2 hydron [periplasm] + nitrite [periplasm] + 3 ubiquinol-8 [cytosol] => 2 H2O [periplasm] + ammonium [periplasm] + 3 ubiquinone-8 [cytosol] | several | - | EPDCJKAB_04326 and EPDCJKAB_04325 and EPDCJKAB_04324 and EPDCJKAB_04323 | -
GlcNAc-anhMurNAc tripeptide transport in via proton symport (periplasm) | N-Acetyl-D-glucosamine(anhydrous)N-Acetylmuramyl-tripeptide [periplasm] + hydron [periplasm] => N-Acetyl-D-glucosamine(anhydrous)N-Acetylmuramyl-tripeptide [cytosol] + hydron [cytosol] | several | - | EPDCJKAB_03478 | -
GlcNAc-anhMurNAc tetrapeptide transport in via proton symport (periplasm) | N-Acetyl-D-glucosamine(anhydrous)N-Acetylmuramyl-tetrapeptide [periplasm] + hydron [periplasm] => N-Acetyl-D-glucosamine(anhydrous)N-Acetylmuramyl-tetrapeptide [cytosol] + hydron [cytosol] | several | - | EPDCJKAB_03478 | -
GlcNAc-anhMurNAc transport in via proton symport (periplasm) | N-Acetyl-D-glucosamine(anhydrous)N-Acetylmuramic acid [periplasm] + hydron [periplasm] => N-Acetyl-D-glucosamine(anhydrous)N-Acetylmuramic acid [cytosol] + hydron [cytosol] | several | - | EPDCJKAB_03478 | -
Coprogen unloaded secretion | Coprogen unloaded (no Fe(III)) [cytosol] + hydron [periplasm] => Coprogen unloaded (no Fe(III)) [periplasm] + hydron [cytosol] | several | - | - | -
Coprogen unloaded secretion (extracellular) | Coprogen unloaded (no Fe(III)) [periplasm] + hydron [periplasm] => Coprogen unloaded (no Fe(III)) [extracellular space] + hydron [cytosol] | several | - | - | -
Ferrichrome transport via ton system (extracellular) | Ferrichrome [extracellular space] + hydron [periplasm] => Ferrichrome [periplasm] + hydron [cytosol] | several | - | EPDCJKAB_02567 and EPDCJKAB_00720 and EPDCJKAB_00719 and EPDCJKAB_03757 | -
Ferrichrome transport via ABC system (periplasm) | ATP(4-) [cytosol] + Ferrichrome [periplasm] + H2O [cytosol] => ADP(3-) [cytosol] + Ferrichrome [cytosol] + hydron [cytosol] + phosphate [cytosol] | several | - | EPDCJKAB_03754 and EPDCJKAB_03755 and EPDCJKAB_03756 | -
Aerobactin transport via ton system (extracellular) | Aerobactin [extracellular space] + hydron [periplasm] => Aerobactin [periplasm] + hydron [cytosol] | several | - | - | -
Aerobactin transport via ABC system (periplasm) | Aerobactin [periplasm] + ATP(4-) [cytosol] + H2O [cytosol] => ADP(3-) [cytosol] + Aerobactin [cytosol] + hydron [cytosol] + phosphate [cytosol] | several | - | EPDCJKAB_03756 and EPDCJKAB_03754 and EPDCJKAB_03755 | -
Fe(III)hydroxamine transport via ton system (extracellular) | Fe(III)hydroxamate [extracellular space] + hydron [periplasm] => Fe(III)hydroxamate [periplasm] + hydron [cytosol] | several | - | EPDCJKAB_02567 and EPDCJKAB_00720 and EPDCJKAB_00719 and EPDCJKAB_03757 | -
Ferric-dicitrate transport via ABC system (periplasm) | ATP(4-) [cytosol] + Fe(III)hydroxamate [periplasm] + H2O [cytosol] => ADP(3-) [cytosol] + Fe(III)hydroxamate [cytosol] + hydron [cytosol] + phosphate [cytosol] | several | - | EPDCJKAB_03756 and EPDCJKAB_03755 and EPDCJKAB_03754 | -
Fe(III)hydroxamate unloaded secretion | Fe(III)hydoxamate, unloaded [cytosol] + hydron [periplasm] => Fe(III)hydoxamate, unloaded [periplasm] + hydron [cytosol] | several | - | - | -
Ferric 2,3-dihydroxybenzoylserine transport via ton system (extracellular) | Ferric 2,3-dihydroxybenzoylserine [extracellular space] + hydron [periplasm] => Ferric 2,3-dihydroxybenzoylserine [periplasm] + hydron [cytosol] | several | - | (EPDCJKAB_02567 and EPDCJKAB_00720 and EPDCJKAB_00719 and EPDCJKAB_03119) or (EPDCJKAB_02567 and EPDCJKAB_00720 and EPDCJKAB_00719 and EPDCJKAB_01622) | -
Ferroxamine transport via ton system (extracellular) | Generic ferrioxamine-Fe-III [extracellular space] + hydron [periplasm] => Generic ferrioxamine-Fe-III [periplasm] + hydron [cytosol] | several | - | EPDCJKAB_03757 and EPDCJKAB_02567 and EPDCJKAB_00720 and EPDCJKAB_00719 | -
Ferroxamine transport via ABC system (periplasm) | ATP(4-) [cytosol] + Generic ferrioxamine-Fe-III [periplasm] + H2O [cytosol] => ADP(3-) [cytosol] + Generic ferrioxamine-Fe-III [cytosol] + hydron [cytosol] + phosphate [cytosol] | several | - | EPDCJKAB_03755 and EPDCJKAB_03754 and EPDCJKAB_03756 | -
2,3-diaminopropionate transport in via proton symport | 2,3-diaminopropionate [periplasm] + hydron [periplasm] => 2,3-diaminopropionate [cytosol] + hydron [cytosol] | several | - | - | -
Fusidic acid transport via TolC system | Fusidic acid [periplasm] + hydron [periplasm] => Fusidic acid [extracellular space] + hydron [cytosol] | several | - | (EPDCJKAB_03449 and EPDCJKAB_00679 and EPDCJKAB_03450) or (EPDCJKAB_03449 and EPDCJKAB_00679 and EPDCJKAB_01330) | -
Fusidic acid transport via diffusion (extracellular to periplasm) | Fusidic acid [extracellular space] <=> Fusidic acid [periplasm] | several | - | EPDCJKAB_01561 or EPDCJKAB_02944 or EPDCJKAB_02406 or EPDCJKAB_03628 | -
Indole transport via proton symport, irreversible (periplasm) | hydron [periplasm] + 3H-indole [periplasm] => hydron [cytosol] + 3H-indole [cytosol] | several | - | EPDCJKAB_00558 | -
1-O-methyl-Beta-D-glucuronate transport via proton symport (periplasm) | hydron [periplasm] + 1-O-methyl-Beta-D-glucuronate [periplasm] => hydron [cytosol] + 1-O-methyl-Beta-D-glucuronate [cytosol] | several | - | EPDCJKAB_02254 | -
Nitrate reductase (Menaquinol-8) (periplasm) | menaquinol-8 [cytosol] + nitrate [periplasm] => H2O [periplasm] + menaquinone-8 [cytosol] + nitrite [periplasm] | several | - | EPDCJKAB_01571 and EPDCJKAB_01574 and EPDCJKAB_01575 | -
L-ascorbate transport via PEP:Pyr PTS (periplasm) | L-ascorbic acid [periplasm] + phosphonatoenolpyruvate [cytosol] => L-ascorbate-6-phosphate [cytosol] + pyruvate [cytosol] | several | - | EPDCJKAB_04183 and EPDCJKAB_04185 and EPDCJKAB_01373 and EPDCJKAB_01372 and EPDCJKAB_04184 | -
Maltotriose transport via diffusion (extracellular to periplasm) irreversible | Maltotriose [extracellular space] => Maltotriose [periplasm] | several | - | EPDCJKAB_04382 | -
Maltotriose transport via ABC system (periplasm) | ATP(4-) [cytosol] + H2O [cytosol] + Maltotriose [periplasm] => ADP(3-) [cytosol] + hydron [cytosol] + Maltotriose [cytosol] + phosphate [cytosol] | several | - | EPDCJKAB_04384 and EPDCJKAB_04383 and EPDCJKAB_04385 and EPDCJKAB_04386 | -
MaltotetraoseMaltotriose transport via diffusion (extracellular to periplasm) irreversible | Maltotetraose [extracellular space] => Maltotetraose [periplasm] | several | - | EPDCJKAB_04382 | -
Maltotetraose transport via ABC system (periplasm) | ATP(4-) [cytosol] + H2O [cytosol] + Maltotetraose [periplasm] => ADP(3-) [cytosol] + hydron [cytosol] + Maltotetraose [cytosol] + phosphate [cytosol] | several | - | EPDCJKAB_04385 and EPDCJKAB_04386 and EPDCJKAB_04384 and EPDCJKAB_04383 | -
MaltopentaoseMaltotriose transport via diffusion (extracellular to periplasm) irreversible | Maltopentaose [extracellular space] => Maltopentaose [periplasm] | several | - | EPDCJKAB_04382 | -
Maltopentaose transport via ABC system (periplasm) | ATP(4-) [cytosol] + H2O [cytosol] + Maltopentaose [periplasm] => ADP(3-) [cytosol] + hydron [cytosol] + Maltopentaose [cytosol] + phosphate [cytosol] | several | - | EPDCJKAB_04383 and EPDCJKAB_04386 and EPDCJKAB_04385 and EPDCJKAB_04384 | -
Thiosulfate transport via diffusion (extracellular to periplasm) | Thiosulfate [extracellular space] <=> Thiosulfate [periplasm] | several | - | EPDCJKAB_03628 or EPDCJKAB_02944 or EPDCJKAB_02406 or EPDCJKAB_01561 | -
Thiosulfate transport via ABC system (periplasm) | ATP(4-) [cytosol] + H2O [cytosol] + Thiosulfate [periplasm] => ADP(3-) [cytosol] + hydron [cytosol] + phosphate [cytosol] + Thiosulfate [cytosol] | several | - | (EPDCJKAB_01366 and EPDCJKAB_01367 and EPDCJKAB_01365 and EPDCJKAB_04513) or (EPDCJKAB_01367 and EPDCJKAB_01364 and EPDCJKAB_01365 and EPDCJKAB_01366) | -
Lipid (cold) A transport via ABC system (periplasm) | ATP(4-) [cytosol] + H2O [cytosol] + Cold adapted KDO(2)-lipid (A) [cytosol] => ADP(3-) [cytosol] + hydron [cytosol] + Cold adapted KDO(2)-lipid (A) [periplasm] + phosphate [cytosol] | several | - | EPDCJKAB_02959 | -
Cold lipid A transport via ABC system (periplasm to extracellular) | ATP(4-) [cytosol] + H2O [cytosol] + Cold adapted KDO(2)-lipid (A) [periplasm] => ADP(3-) [cytosol] + hydron [cytosol] + Cold adapted KDO(2)-lipid (A) [extracellular space] + phosphate [cytosol] | several | - | EPDCJKAB_04113 and EPDCJKAB_04114 and EPDCJKAB_00520 and EPDCJKAB_00518 and EPDCJKAB_00519 and EPDCJKAB_03862 and EPDCJKAB_03284 | -
D-methionine transport via diffusion (extracellular to periplasm) | D-Methionine [extracellular space] <=> D-Methionine [periplasm] | several | - | EPDCJKAB_03628 or EPDCJKAB_02944 or EPDCJKAB_02406 or EPDCJKAB_01561 | -
D-methionine transport via ABC system (periplasm) | ATP(4-) [cytosol] + H2O [cytosol] + D-Methionine [periplasm] => ADP(3-) [cytosol] + hydron [cytosol] + D-Methionine [cytosol] + phosphate [cytosol] | several | - | EPDCJKAB_03709 and EPDCJKAB_03708 and EPDCJKAB_03710 | -
1,4-alpha-D-glucan transport via diffusion (extracellular to periplasm) irreversible | 1,4-alpha-D-glucan [extracellular space] => 1,4-alpha-D-glucan [periplasm] | several | - | EPDCJKAB_04382 | -
1,4-alpha-D-glucan transport via ABC system (periplasm) | 1,4-alpha-D-glucan [periplasm] + ATP(4-) [cytosol] + H2O [cytosol] => 1,4-alpha-D-glucan [cytosol] + ADP(3-) [cytosol] + hydron [cytosol] + phosphate [cytosol] | several | - | EPDCJKAB_04386 and EPDCJKAB_04384 and EPDCJKAB_04383 and EPDCJKAB_04385 | -
LalaDgluMdapDala (pentapeptide) transport via diffusion (extracellular to periplasm) | L-alanine-D-glutamate-meso-2,6-diaminoheptanedioate-D-alanine [extracellular space] <=> L-alanine-D-glutamate-meso-2,6-diaminoheptanedioate-D-alanine [periplasm] | several | - | EPDCJKAB_03628 or EPDCJKAB_02944 or EPDCJKAB_02406 or EPDCJKAB_01561 | -
Tetrapeptide (LalaDgluMdapDala) transport via ABC system (periplasm) | L-alanine-D-glutamate-meso-2,6-diaminoheptanedioate-D-alanine [periplasm] + ATP(4-) [cytosol] + H2O [cytosol] => L-alanine-D-glutamate-meso-2,6-diaminoheptanedioate-D-alanine [cytosol] + ADP(3-) [cytosol] + hydron [cytosol] + phosphate [cytosol] | several | - | (EPDCJKAB_02576 and EPDCJKAB_02572 and EPDCJKAB_02575 and EPDCJKAB_02574 and EPDCJKAB_02573) or (EPDCJKAB_01600 and EPDCJKAB_01597 and EPDCJKAB_01599 and EPDCJKAB_01598) | -
LalaDgluMdap (tripeptide) transport via diffusion (extracellular to periplasm) | L-alanine-D-glutamate-meso-2,6-diaminoheptanedioate [extracellular space] <=> L-alanine-D-glutamate-meso-2,6-diaminoheptanedioate [periplasm] | several | - | EPDCJKAB_03628 or EPDCJKAB_02944 or EPDCJKAB_02406 or EPDCJKAB_01561 | -
Tripeptide (LalaDgluMdap) transport via ABC system (periplasm) | L-alanine-D-glutamate-meso-2,6-diaminoheptanedioate [periplasm] + ATP(4-) [cytosol] + H2O [cytosol] => L-alanine-D-glutamate-meso-2,6-diaminoheptanedioate [cytosol] + ADP(3-) [cytosol] + hydron [cytosol] + phosphate [cytosol] | several | - | (EPDCJKAB_02574 and EPDCJKAB_02572 and EPDCJKAB_02575 and EPDCJKAB_02423 and EPDCJKAB_02573) or (EPDCJKAB_01600 and EPDCJKAB_01597 and EPDCJKAB_01599 and EPDCJKAB_01598) or (EPDCJKAB_02574 and EPDCJKAB_02572 and EPDCJKAB_02573 and EPDCJKAB_02575 and EPDCJKAB_02576) | -
GlcNAc-anhMurNAc transport via diffusion (extracellular to periplasm) | N-Acetyl-D-glucosamine(anhydrous)N-Acetylmuramic acid [extracellular space] <=> N-Acetyl-D-glucosamine(anhydrous)N-Acetylmuramic acid [periplasm] | several | - | EPDCJKAB_03628 or EPDCJKAB_02944 or EPDCJKAB_02406 or EPDCJKAB_01561 | -
Transport (cytoplasm to periplasm) | Undecaprenyl phosphate-4-amino-4-deoxy-L-arabinose [cytosol] => Undecaprenyl phosphate-4-amino-4-deoxy-L-arabinose [periplasm] | several | - | EPDCJKAB_01518 and EPDCJKAB_01519 | -
2-Acyl-sn-glycero-3-phosphoethanolamine (n-C12:0) transporter via facilitated diffusion (periplasm) | 2-Acyl-sn-glycero-3-phosphoethanolamine (n-C12:0) [periplasm] => 2-Acyl-sn-glycero-3-phosphoethanolamine (n-C12:0) [cytosol] | several | - | EPDCJKAB_00980 | -
2-Acyl-sn-glycero-3-phosphatidate (n-C12:0) transporter via facilitated diffusion (periplasm) | 2-dodecanoyl-sn-glycerol 3-phosphate [periplasm] => 2-dodecanoyl-sn-glycerol 3-phosphate [cytosol] | several | - | EPDCJKAB_00980 | -
2-Acyl-sn-glycero-3-phosphoglycerol (n-C18:0) transporter via facilitated diffusion (periplasm) | 2-Acyl-sn-glycero-3-phosphoglycerol (n-C18:0) [periplasm] => 2-Acyl-sn-glycero-3-phosphoglycerol (n-C18:0) [cytosol] | several | - | EPDCJKAB_00980 | -
2-Acyl-sn-glycero-3-phosphoglycerol (n-C14:1) transporter via facilitated diffusion (periplasm) | 2-Acyl-sn-glycero-3-phosphoglycerol (n-C14:1) [periplasm] => 2-Acyl-sn-glycero-3-phosphoglycerol (n-C14:1) [cytosol] | several | - | EPDCJKAB_00980 | -
2-Acyl-sn-glycero-3-phosphoglycerol (n-C16:1) transporter via facilitated diffusion (periplasm) | 2-Acyl-sn-glycero-3-phosphoglycerol (n-C16:1) [periplasm] => 2-Acyl-sn-glycero-3-phosphoglycerol (n-C16:1) [cytosol] | several | - | EPDCJKAB_00980 | -
2-Acyl-sn-glycero-3-phosphoglycerol (n-C18:1) transporter via facilitated diffusion (periplasm) | 2-Acyl-sn-glycero-3-phosphoglycerol (n-C18:1) [periplasm] => 2-Acyl-sn-glycero-3-phosphoglycerol (n-C18:1) [cytosol] | several | - | EPDCJKAB_00980 | -
Phosphatidylglycerol transport via ABC system (n-C16:1, periplasm) | ATP(4-) [cytosol] + H2O [cytosol] + Phosphatidylglycerol (dihexadec-9-enoyl, n-C16:1) [cytosol] => ADP(3-) [cytosol] + hydron [cytosol] + Phosphatidylglycerol (dihexadec-9-enoyl, n-C16:1) [periplasm] + phosphate [cytosol] | several | - | EPDCJKAB_02959 | -
Phosphatidylglycerophosphate transport via ABC system (n-C12:0, periplasm) | ATP(4-) [cytosol] + H2O [cytosol] + Phosphatidylglycerophosphate (didodecanoyl, n-C12:0) [cytosol] => ADP(3-) [cytosol] + hydron [cytosol] + Phosphatidylglycerophosphate (didodecanoyl, n-C12:0) [periplasm] + phosphate [cytosol] | several | - | EPDCJKAB_02959 | -
Phosphatidylglycerophosphate transport via ABC system (n-C16:1, periplasm) | ATP(4-) [cytosol] + H2O [cytosol] + Phosphatidylglycerophosphate (dihexadec-9-enoyl, n-C16:1) [cytosol] => ADP(3-) [cytosol] + hydron [cytosol] + Phosphatidylglycerophosphate (dihexadec-9-enoyl, n-C16:1) [periplasm] + phosphate [cytosol] | several | - | EPDCJKAB_02959 | -
Phosphatidylglycerophosphate transport via ABC system (n-C18:1, periplasm) | ATP(4-) [cytosol] + H2O [cytosol] + Phosphatidylglycerophosphate (dioctadec-11-enoyl, n-C18:1) [cytosol] => ADP(3-) [cytosol] + hydron [cytosol] + Phosphatidylglycerophosphate (dioctadec-11-enoyl, n-C18:1) [periplasm] + phosphate [cytosol] | several | - | EPDCJKAB_02959 | -
Phosphatidate transport via ABC system (n-C12:0, periplasm) | ATP(4-) [cytosol] + H2O [cytosol] + 1,2-didodecanoyl-sn-glycerol 3-phosphate [cytosol] => ADP(3-) [cytosol] + hydron [cytosol] + 1,2-didodecanoyl-sn-glycerol 3-phosphate [periplasm] + phosphate [cytosol] | several | - | EPDCJKAB_02959 | -
Phosphatidate transport via ABC system (n-C18:1, periplasm) | ATP(4-) [cytosol] + H2O [cytosol] + 1,2-dioctadec-11-enoyl-sn-glycerol 3-phosphate [cytosol] => ADP(3-) [cytosol] + hydron [cytosol] + 1,2-dioctadec-11-enoyl-sn-glycerol 3-phosphate [periplasm] + phosphate [cytosol] | several | - | EPDCJKAB_02959 | -
2-Acyl-sn-glycero-3-phosphoglycerol (n-C14:0) transporter via facilitated diffusion (periplasm) | 2-Acyl-sn-glycero-3-phosphoglycerol (n-C14:0) [periplasm] => 2-Acyl-sn-glycero-3-phosphoglycerol (n-C14:0) [cytosol] | several | - | EPDCJKAB_00980 | -
2-Acyl-sn-glycero-3-phosphoglycerol (n-C16:0) transporter via facilitated diffusion (periplasm) | 2-Acyl-sn-glycero-3-phosphoglycerol (n-C16:0) [periplasm] => 2-Acyl-sn-glycero-3-phosphoglycerol (n-C16:0) [cytosol] | several | - | EPDCJKAB_00980 | -
Phosphatidylglycerol transport via ABC system (n-C16:0, periplasm) | ATP(4-) [cytosol] + H2O [cytosol] + Phosphatidylglycerol (dihexadecanoyl, n-C16:0) [cytosol] => ADP(3-) [cytosol] + hydron [cytosol] + Phosphatidylglycerol (dihexadecanoyl, n-C16:0) [periplasm] + phosphate [cytosol] | several | - | EPDCJKAB_02959 | -
Phosphatidylglycerophosphate transport via ABC system (n-C14:0, periplasm) | ATP(4-) [cytosol] + H2O [cytosol] + Phosphatidylglycerophosphate (ditetradecanoyl, n-C14:0) [cytosol] => ADP(3-) [cytosol] + hydron [cytosol] + Phosphatidylglycerophosphate (ditetradecanoyl, n-C14:0) [periplasm] + phosphate [cytosol] | several | - | EPDCJKAB_02959 | -
Maltohexaose transport via diffusion (extracellular to periplasm) irreversible | Maltohexaose [extracellular space] => Maltohexaose [periplasm] | several | - | EPDCJKAB_04382 | -
Maltohexaose transport via ABC system (periplasm) | ATP(4-) [cytosol] + H2O [cytosol] + Maltohexaose [periplasm] => ADP(3-) [cytosol] + hydron [cytosol] + Maltohexaose [cytosol] + phosphate [cytosol] | several | - | EPDCJKAB_04384 and EPDCJKAB_04386 and EPDCJKAB_04385 and EPDCJKAB_04383 | -
2,3-diaminopropionate transport via diffusion | 2,3-diaminopropionate [extracellular space] <=> 2,3-diaminopropionate [periplasm] | several | - | EPDCJKAB_03628 or EPDCJKAB_02944 or EPDCJKAB_02406 or EPDCJKAB_01561 | -
Murein polymerizing transglycosylase | 2 undecaprenyldiphospho-N-acetyl-(N-acetylglucosaminyl)muramoyl-L-alanyl-D-gamma-glutamyl-meso-2,6-diaminopimeloyl-D-alanyl-D-alanine(4-) [cytosol] => 2 hydron [cytosol] + Two linked disacharide pentapeptide murein units (uncrosslinked, middle of chain) [periplasm] + 2 ditrans,polycis-undecaprenyl diphosphate(3-) [cytosol] | several | - | (EPDCJKAB_02827 and EPDCJKAB_03826 and EPDCJKAB_00511) or (EPDCJKAB_00328 and EPDCJKAB_02827 and EPDCJKAB_03826) or (EPDCJKAB_01287 and EPDCJKAB_02827 and EPDCJKAB_03826) or (EPDCJKAB_03762 and EPDCJKAB_02827 and EPDCJKAB_03826) | -
Murein polymerizing transglycosylase 2 (three linked units) | Two linked disacharide pentapeptide murein units (uncrosslinked, middle of chain) [periplasm] + undecaprenyldiphospho-N-acetyl-(N-acetylglucosaminyl)muramoyl-L-alanyl-D-gamma-glutamyl-meso-2,6-diaminopimeloyl-D-alanyl-D-alanine(4-) [cytosol] => hydron [cytosol] + Three linked disacharide pentapeptide murein units (uncrosslinked, middle of chain) [periplasm] + ditrans,polycis-undecaprenyl diphosphate(3-) [cytosol] | several | - | (EPDCJKAB_03762 and EPDCJKAB_02827 and EPDCJKAB_03826) or (EPDCJKAB_02827 and EPDCJKAB_03826 and EPDCJKAB_00511) or (EPDCJKAB_00328 and EPDCJKAB_02827 and EPDCJKAB_03826) or (EPDCJKAB_01287 and EPDCJKAB_02827 and EPDCJKAB_03826) | -
glucose transport via diffusion (extracellular to periplasm) | D-glucopyranose [extracellular space] <=> D-glucopyranose [periplasm] | several | - | EPDCJKAB_03628 or EPDCJKAB_02944 or EPDCJKAB_02406 or EPDCJKAB_01561 | -
Core oligosaccharide lipid A transport via ABC system (periplasm) | ATP(4-) [cytosol] + Core oligosaccharide lipid A [cytosol] + H2O [cytosol] => ADP(3-) [cytosol] + Core oligosaccharide lipid A [periplasm] + hydron [cytosol] + phosphate [cytosol] | several | - | EPDCJKAB_02959 | -
Core oligosaccharide lipid A transport via ABC system (periplasm to extracellular) | ATP(4-) [cytosol] + Core oligosaccharide lipid A [periplasm] + H2O [cytosol] => ADP(3-) [cytosol] + Core oligosaccharide lipid A [extracellular space] + hydron [cytosol] + phosphate [cytosol] | several | - | EPDCJKAB_03284 and EPDCJKAB_00519 and EPDCJKAB_04113 and EPDCJKAB_00518 and EPDCJKAB_00520 and EPDCJKAB_03862 and EPDCJKAB_04114 | -
Phosphatidylethanolamine transport via ABC system (n-C14:1, periplasm) | ATP(4-) [cytosol] + H2O [cytosol] + Phosphatidylethanolamine (ditetradec-7-enoyl, n-C14:1) [cytosol] => ADP(3-) [cytosol] + hydron [cytosol] + Phosphatidylethanolamine (ditetradec-7-enoyl, n-C14:1) [periplasm] + phosphate [cytosol] | several | - | EPDCJKAB_02959 | -
Phosphatidylethanolamine transport via ABC system (n-C16:1, periplasm) | ATP(4-) [cytosol] + H2O [cytosol] + Phosphatidylethanolamine (dihexadec-9enoyl, n-C16:1) [cytosol] => ADP(3-) [cytosol] + hydron [cytosol] + Phosphatidylethanolamine (dihexadec-9enoyl, n-C16:1) [periplasm] + phosphate [cytosol] | several | - | EPDCJKAB_02959 | -
Phosphatidylglycerol transport via ABC system (n-C14:0, periplasm) | ATP(4-) [cytosol] + H2O [cytosol] + Phosphatidylglycerol (ditetradecanoyl, n-C14:0) [cytosol] => ADP(3-) [cytosol] + hydron [cytosol] + Phosphatidylglycerol (ditetradecanoyl, n-C14:0) [periplasm] + phosphate [cytosol] | several | - | EPDCJKAB_02959 | -
Phosphatidylglycerol transport via ABC system (n-C14:1, periplasm) | ATP(4-) [cytosol] + H2O [cytosol] + Phosphatidylglycerol (ditetradec-7-enoyl, n-C14:1) [cytosol] => ADP(3-) [cytosol] + hydron [cytosol] + Phosphatidylglycerol (ditetradec-7-enoyl, n-C14:1) [periplasm] + phosphate [cytosol] | several | - | EPDCJKAB_02959 | -
Phosphatidylglycerol transport via ABC system (n-C18:0, periplasm) | ATP(4-) [cytosol] + H2O [cytosol] + Phosphatidylglycerol (dioctadecanoyl, n-C18:0) [cytosol] => ADP(3-) [cytosol] + hydron [cytosol] + Phosphatidylglycerol (dioctadecanoyl, n-C18:0) [periplasm] + phosphate [cytosol] | several | - | EPDCJKAB_02959 | -
Phosphatidylglycerol transport via ABC system (n-C18:1, periplasm) | ATP(4-) [cytosol] + H2O [cytosol] + Phosphatidylglycerol (dioctadec-11-enoyl, n-C18:1) [cytosol] => ADP(3-) [cytosol] + hydron [cytosol] + Phosphatidylglycerol (dioctadec-11-enoyl, n-C18:1) [periplasm] + phosphate [cytosol] | several | - | EPDCJKAB_02959 | -
Phosphatidylglycerophosphate transport via ABC system (n-C14:1, periplasm) | ATP(4-) [cytosol] + H2O [cytosol] + Phosphatidylglycerophosphate (ditetradec-7-enoyl, n-C14:1) [cytosol] => ADP(3-) [cytosol] + hydron [cytosol] + Phosphatidylglycerophosphate (ditetradec-7-enoyl, n-C14:1) [periplasm] + phosphate [cytosol] | several | - | EPDCJKAB_02959 | -
Phosphatidylglycerophosphate transport via ABC system (n-C16:0, periplasm) | ATP(4-) [cytosol] + H2O [cytosol] + Phosphatidylglycerophosphate (dihexadecanoyl, n-C16:0) [cytosol] => ADP(3-) [cytosol] + hydron [cytosol] + Phosphatidylglycerophosphate (dihexadecanoyl, n-C16:0) [periplasm] + phosphate [cytosol] | several | - | EPDCJKAB_02959 | -
Phosphatidylglycerophosphate transport via ABC system (n-C18:0, periplasm) | ATP(4-) [cytosol] + H2O [cytosol] + Phosphatidylglycerophosphate (dioctadecanoyl, n-C18:0) [cytosol] => ADP(3-) [cytosol] + hydron [cytosol] + Phosphatidylglycerophosphate (dioctadecanoyl, n-C18:0) [periplasm] + phosphate [cytosol] | several | - | EPDCJKAB_02959 | -
Phosphatidylglycerol transport via ABC system (n-C12:0, periplasm) | ATP(4-) [cytosol] + H2O [cytosol] + Phosphatidylglycerol (didodecanoyl, n-C12:0) [cytosol] => ADP(3-) [cytosol] + hydron [cytosol] + Phosphatidylglycerol (didodecanoyl, n-C12:0) [periplasm] + phosphate [cytosol] | several | - | EPDCJKAB_02959 | -
Phosphatidylethanolamine transport via ABC system (n-C14:0, periplasm) | ATP(4-) [cytosol] + H2O [cytosol] + Phosphatidylethanolamine (ditetradecanoyl, n-C14:0) [cytosol] => ADP(3-) [cytosol] + hydron [cytosol] + Phosphatidylethanolamine (ditetradecanoyl, n-C14:0) [periplasm] + phosphate [cytosol] | several | - | EPDCJKAB_02959 | -
2-Acyl-sn-glycero-3-phosphoethanolamine (n-C14:1) transporter via facilitated diffusion (periplasm) | 2-Acyl-sn-glycero-3-phosphoethanolamine (n-C14:1) [periplasm] => 2-Acyl-sn-glycero-3-phosphoethanolamine (n-C14:1) [cytosol] | several | - | EPDCJKAB_00980 | -
2-Acyl-sn-glycero-3-phosphoethanolamine (n-C16:1) transporter via facilitated diffusion (periplasm) | 2-Acyl-sn-glycero-3-phosphoethanolamine (n-C16:1) [periplasm] => 2-Acyl-sn-glycero-3-phosphoethanolamine (n-C16:1) [cytosol] | several | - | EPDCJKAB_00980 | -
2-Acyl-sn-glycero-3-phosphatidate (n-C16:1) transporter via facilitated diffusion (periplasm) | 2-hexadec-9-enoyl-sn-glycerol 3-phosphate [periplasm] => 2-hexadec-9-enoyl-sn-glycerol 3-phosphate [cytosol] | several | - | EPDCJKAB_00980 | -
2-Acyl-sn-glycero-3-phosphatidate (n-C18:1) transporter via facilitated diffusion (periplasm) | 2-octadec-11-enoyl-sn-glycerol 3-phosphate [periplasm] => 2-octadec-11-enoyl-sn-glycerol 3-phosphate [cytosol] | several | - | EPDCJKAB_00980 | -
2-Acyl-sn-glycero-3-phosphoglycerol (n-C12:0) transporter via facilitated diffusion (periplasm) | 2-Acyl-sn-glycero-3-phosphoglycerol (n-C12:0) [periplasm] => 2-Acyl-sn-glycero-3-phosphoglycerol (n-C12:0) [cytosol] | several | - | EPDCJKAB_00980 | -
Phosphatidate transport via ABC system (n-C14:1, periplasm) | ATP(4-) [cytosol] + H2O [cytosol] + 1,2-ditetradec-7-enoyl-sn-glycerol 3-phosphate [cytosol] => ADP(3-) [cytosol] + hydron [cytosol] + 1,2-ditetradec-7-enoyl-sn-glycerol 3-phosphate [periplasm] + phosphate [cytosol] | several | - | EPDCJKAB_02959 | -
Phosphatidate transport via ABC system (n-C16:1, periplasm) | ATP(4-) [cytosol] + H2O [cytosol] + 1,2-dihexadec-9-enoyl-sn-glycerol 3-phosphate [cytosol] => ADP(3-) [cytosol] + hydron [cytosol] + 1,2-dihexadec-9-enoyl-sn-glycerol 3-phosphate [periplasm] + phosphate [cytosol] | several | - | EPDCJKAB_02959 | -
Phosphatidate transport via ABC system (n-C18:0, periplasm) | ATP(4-) [cytosol] + H2O [cytosol] + 1,2-dioctadecanoyl-sn-glycerol 3-phosphate [cytosol] => ADP(3-) [cytosol] + hydron [cytosol] + 1,2-dioctadecanoyl-sn-glycerol 3-phosphate [periplasm] + phosphate [cytosol] | several | - | EPDCJKAB_02959 | -
Phosphatidylethanolamine transport via ABC system (n-C12:0, periplasm) | ATP(4-) [cytosol] + H2O [cytosol] + Phosphatidylethanolamine (didodecanoyl, n-C12:0) [cytosol] => ADP(3-) [cytosol] + hydron [cytosol] + Phosphatidylethanolamine (didodecanoyl, n-C12:0) [periplasm] + phosphate [cytosol] | several | - | EPDCJKAB_02959 | -
DsbA protein reoxidation reaction (aerobic) | Periplasmic protein disulfide isomerase I (reduced) [periplasm] + ubiquinone-8 [cytosol] => Periplasmic protein disulfide isomerase I (oxidized) [periplasm] + ubiquinol-8 [cytosol] | several | - | EPDCJKAB_02679 and EPDCJKAB_04571 | -
Thiol:disulfide reductase (DsbC) | Protein disulfide isomerase II (oxidized) [periplasm] + Fused thiol:disulfide interchange protein (reduced) [cytosol] => Protein disulfide isomerase II (reduced) [periplasm] + Fused thiol:disulfide interchange protein (oxidized) [cytosol] | several | - | EPDCJKAB_00940 and EPDCJKAB_04243 | -
2-Acyl-sn-glycero-3-phosphoethanolamine (n-C18:1) transporter via facilitated diffusion (periplasm) | 2-Acyl-sn-glycero-3-phosphoethanolamine (n-C18:1) [periplasm] => 2-Acyl-sn-glycero-3-phosphoethanolamine (n-C18:1) [cytosol] | several | - | EPDCJKAB_00980 | -
2-Acyl-sn-glycero-3-phosphatidate (n-C14:0) transporter via facilitated diffusion (periplasm) | 2-tetradecanoyl-sn-glycerol 3-phosphate [periplasm] => 2-tetradecanoyl-sn-glycerol 3-phosphate [cytosol] | several | - | EPDCJKAB_00980 | -
2-Acyl-sn-glycero-3-phosphatidate (n-C16:0) transporter via facilitated diffusion (periplasm) | 2-hexadecanoyl-sn-glycerol 3-phosphate [periplasm] => 2-hexadecanoyl-sn-glycerol 3-phosphate [cytosol] | several | - | EPDCJKAB_00980 | -
2-Acyl-sn-glycero-3-phosphatidate (n-C18:0) transporter via facilitated diffusion (periplasm) | 2-octadecanoyl-sn-glycerol 3-phosphate [periplasm] => 2-octadecanoyl-sn-glycerol 3-phosphate [cytosol] | several | - | EPDCJKAB_00980 | -
2-Acyl-sn-glycero-3-phosphatidate (n-C14:1) transporter via facilitated diffusion (periplasm) | 2-tetradec-7-enoyl-sn-glycerol 3-phosphate [periplasm] => 2-tetradec-7-enoyl-sn-glycerol 3-phosphate [cytosol] | several | - | EPDCJKAB_00980 | -
Phosphatidylethanolamine transport via ABC system (n-C18:1, periplasm) | ATP(4-) [cytosol] + H2O [cytosol] + Phosphatidylethanolamine (dioctadec-11-enoyl, n-C18:1) [cytosol] => ADP(3-) [cytosol] + hydron [cytosol] + Phosphatidylethanolamine (dioctadec-11-enoyl, n-C18:1) [periplasm] + phosphate [cytosol] | several | - | EPDCJKAB_02959 | -
Thiol:disulfide reductase (DsbG) | Fused thiol:disulfide interchange protein (reduced) [cytosol] + Periplasmic disulfide isomerase/thiol-disulphide oxidase (oxidized) [periplasm] => Fused thiol:disulfide interchange protein (oxidized) [cytosol] + Periplasmic disulfide isomerase/thiol-disulphide oxidase (reduced) [periplasm] | several | - | EPDCJKAB_03319 and EPDCJKAB_04243 | -
Arabinose modified core oligosaccharide lipid A transport via ABC system (periplasm to extracellular) | 4-Amino-4-deoxy-L-arabinose modified core oligosaccharide lipid A [periplasm] + ATP(4-) [cytosol] + H2O [cytosol] => 4-Amino-4-deoxy-L-arabinose modified core oligosaccharide lipid A [extracellular space] + ADP(3-) [cytosol] + hydron [cytosol] + phosphate [cytosol] | several | - | EPDCJKAB_04113 and EPDCJKAB_04114 and EPDCJKAB_00520 and EPDCJKAB_00518 and EPDCJKAB_00519 and EPDCJKAB_03862 and EPDCJKAB_03284 | -
Enterobacterial common antigen (x4) core oligosaccharide lipid A transport via ABC system (periplasm to extracellular) | ATP(4-) [cytosol] + (enterobacterial common antigen)x4 core oligosaccharide lipid A [periplasm] + H2O [cytosol] => ADP(3-) [cytosol] + (enterobacterial common antigen)x4 core oligosaccharide lipid A [extracellular space] + hydron [cytosol] + phosphate [cytosol] | several | - | EPDCJKAB_04113 and EPDCJKAB_04114 and EPDCJKAB_00520 and EPDCJKAB_00518 and EPDCJKAB_00519 and EPDCJKAB_03862 and EPDCJKAB_03284 | -
Core oligosaccharide lipid A diphosphate transport via ABC system (periplasm to extracellular) | ATP(4-) [cytosol] + Core oligosaccharide lipid A diphosphate [periplasm] + H2O [cytosol] => ADP(3-) [cytosol] + Core oligosaccharide lipid A diphosphate [extracellular space] + hydron [cytosol] + phosphate [cytosol] | several | - | EPDCJKAB_04113 and EPDCJKAB_04114 and EPDCJKAB_00520 and EPDCJKAB_00518 and EPDCJKAB_00519 and EPDCJKAB_03862 and EPDCJKAB_03284 | -
23dhbsz3 Fe III transport via ABC system periplasm | ATP(4-) [cytosol] + 2-3-dihydroxybenzoylserine trimer-Fe-III [periplasm] + H2O [cytosol] => ADP(3-) [cytosol] + 2-3-dihydroxybenzoylserine trimer-Fe-III [cytosol] + hydron [cytosol] + phosphate [cytosol] | several | - | EPDCJKAB_03336 and EPDCJKAB_03335 and EPDCJKAB_03334 and EPDCJKAB_03332 | -
FAD transporter, periplasm | FAD [cytosol] => FAD [periplasm] | several | - | EPDCJKAB_01822 | -
Transport of poly-?-1,6-N-acetyl-D-glucosamine (poly-?-1,6-N-acetyl-D-glucosamine synthase) | Poly-?-1,6-N-acetyl-D-glucosamine [cytosol] => Poly-?-1,6-N-acetyl-D-glucosamine [periplasm] | several | - | EPDCJKAB_02869 and EPDCJKAB_02868 | -
FAD transport, outer membrane | FAD [periplasm] <=> FAD [extracellular space] | several | - | EPDCJKAB_03628 or EPDCJKAB_01561 or EPDCJKAB_02406 or EPDCJKAB_02944 | -
1-O-methyl-Beta-D-glucuronate via diffusion (extracellular) | 1-O-methyl-Beta-D-glucuronate [extracellular space] <=> 1-O-methyl-Beta-D-glucuronate [periplasm] | several | - | EPDCJKAB_02406 or EPDCJKAB_03628 or EPDCJKAB_01561 or EPDCJKAB_02944 | -
FMN transporter, periplasm | FMN [cytosol] => FMN [periplasm] | several | - | EPDCJKAB_01822 | -
FMN transport, outer membrane | FMN [periplasm] <=> FMN [extracellular space] | several | - | EPDCJKAB_02944 or EPDCJKAB_03628 or EPDCJKAB_01561 or EPDCJKAB_02406 | -
manganese transport in via permease (no H+) | manganese(2+) [cytosol] => manganese(2+) [periplasm] | several | - | EPDCJKAB_02056 | -
O16 antigen (x4) core oligosaccharide lipid A transport via ABC system (periplasm to extracellular) | ATP(4-) [cytosol] + H2O [cytosol] + (O16 antigen)x4 core oligosaccharide lipid A [periplasm] => ADP(3-) [cytosol] + hydron [cytosol] + (O16 antigen)x4 core oligosaccharide lipid A [extracellular space] + phosphate [cytosol] | several | - | EPDCJKAB_04113 and EPDCJKAB_04114 and EPDCJKAB_00520 and EPDCJKAB_00518 and EPDCJKAB_00519 and EPDCJKAB_03862 and EPDCJKAB_03284 | -
Phosphoethanolamine lipid A transport via ABC system (periplasm to extracellular) | ATP(4-) [cytosol] + Phosphoethanolamine KDO(2)-lipid (A) [periplasm] + H2O [cytosol] => ADP(3-) [cytosol] + Phosphoethanolamine KDO(2)-lipid (A) [extracellular space] + hydron [cytosol] + phosphate [cytosol] | several | - | EPDCJKAB_04113 and EPDCJKAB_04114 and EPDCJKAB_00520 and EPDCJKAB_00518 and EPDCJKAB_00519 and EPDCJKAB_03862 and EPDCJKAB_03284 | -
O16 antigen (flippase, cytoplasm to periplasm) | O16 antigen undecaprenyl diphosphate [cytosol] => O16 antigen undecaprenyl diphosphate [periplasm] | several | - | GAP | -
Phosphoethanolamine lipid IVa transport via vector periplasm to extracellular | 1' Phosphoethanolamin lipidIVa [periplasm] => Periplasmic lipid A binding protein [periplasm] + 1' Phosphoethanolamin lipidIVa [extracellular space] | several | - | EPDCJKAB_02394 | -